Microbial metabolism in diverse environments - Roseateles sp. DAIF2 (part 1 of 2)
KEGG pathway kia01120
Organism: Roseateles sp. DAIF2 (Prokaryotes > Bacteria > Betaproteobacteria > Roseateles)
Projected from a reference pathway through KEGG orthologs, so not all of it need apply to this organism.
Class: Pathway map

## Methylcitrate cycle (module M00982, complete in this genome)
Step 1: Oxaloacetate + Propanoyl-CoA <=> 2-Methylcitrate. 2-Methylcitrate + CoA <=> Propanoyl-CoA + Oxaloacetate + H2O (R00931, EC 2.3.3.5). Catalysed by 2-methylcitrate synthase: prpC (G8A07_20280).
Step 2: 2-Methylcitrate <=> 2-Methyl-trans-aconitate. 2-Methylcitrate <=> 2-Methyl-trans-aconitate + H2O (R11263, EC 4.2.1.117). Catalysed by 2-methylcitrate dehydratase (2-methyl-trans-aconitate forming): acnD (G8A07_20275).
Step 3: 2-Methyl-trans-aconitate <=> (Z)-But-2-ene-1,2,3-tricarboxylate (R11264, EC 5.3.3.-). Catalysed by 2-methylaconitate isomerase: prpF (G8A07_20270).
Step 4: (Z)-But-2-ene-1,2,3-tricarboxylate <=> (2S,3R)-3-Hydroxybutane-1,2,3-tricarboxylate. (2S,3R)-3-Hydroxybutane-1,2,3-tricarboxylate <=> (Z)-But-2-ene-1,2,3-tricarboxylate + H2O (R04425, EC 4.2.1.99). Catalysed by aconitate hydratase 2 / 2-methylisocitrate dehydratase: acnB (G8A07_12855); aconitate hydratase A / 2-methylisocitrate dehydratase: acnA (G8A07_11060).
Step 5: (2S,3R)-3-Hydroxybutane-1,2,3-tricarboxylate <=> Succinate. (2S,3R)-3-Hydroxybutane-1,2,3-tricarboxylate <=> Pyruvate + Succinate (R00409, EC 4.1.3.30). Catalysed by isocitrate/methylisocitrate lyase: aceA (G8A07_14115).
Step 6: Succinate <=> Fumarate. Quinone + Succinate <=> Hydroquinone + Fumarate (R02164, EC 1.3.5.1). Catalysed by succinate dehydrogenase flavoprotein subunit: G8A07_12900; succinate dehydrogenase iron-sulfur subunit: G8A07_12905; succinate dehydrogenase cytochrome b subunit: sdhC (G8A07_12890); succinate dehydrogenase membrane anchor subunit: sdhD (G8A07_12895).
Step 7: Fumarate <=> (S)-Malate. (S)-Malate <=> Fumarate + H2O (R01082, EC 4.2.1.2). Catalysed by fumarate hydratase, class I: G8A07_10820; fumarate hydratase, class II: G8A07_05430.
Step 8: (S)-Malate <=> Oxaloacetate. (S)-Malate + NAD+ <=> Oxaloacetate + NADH + H+ (R00342, EC 1.1.1.37). Catalysed by malate dehydrogenase: G8A07_12880.

## Pentose phosphate pathway, non-oxidative phase, fructose-6P => ribose-5P (module M00007, complete in this genome)
Step 1: D-Fructose 6-phosphate + D-Glyceraldehyde 3-phosphate <=> D-Erythrose 4-phosphate + D-Xylulose 5-phosphate (R01067, EC 2.2.1.1). Catalysed by transketolase: G8A07_07205, G8A07_07210, tkt (G8A07_25420).
Step 2: D-Erythrose 4-phosphate + D-Fructose 6-phosphate <=> Sedoheptulose 7-phosphate + D-Glyceraldehyde 3-phosphate. Sedoheptulose 7-phosphate + D-Glyceraldehyde 3-phosphate <=> D-Erythrose 4-phosphate + D-Fructose 6-phosphate (R08575, EC 2.2.1.2). Catalysed by transaldolase: tal (G8A07_06165).
Step 3: Sedoheptulose 7-phosphate + D-Glyceraldehyde 3-phosphate <=> D-Ribose 5-phosphate + D-Xylulose 5-phosphate (R01641, EC 2.2.1.1). Catalysed by transketolase: G8A07_07205, G8A07_07210, tkt.
Step 4: D-Xylulose 5-phosphate <=> D-Ribulose 5-phosphate. D-Ribulose 5-phosphate <=> D-Xylulose 5-phosphate (R01529, EC 5.1.3.1). Catalysed by ribulose-phosphate 3-epimerase: rpe (G8A07_03630).
Step 5: D-Ribulose 5-phosphate <=> D-Ribose 5-phosphate. D-Ribose 5-phosphate <=> D-Ribulose 5-phosphate (R01056, EC 5.3.1.6). Catalysed by ribose 5-phosphate isomerase A: rpiA (G8A07_16745).

## Homoprotocatechuate degradation, homoprotocatechuate => 2-oxohept-3-enedioate (module M00533, complete in this genome)
Step 1: 3,4-Dihydroxyphenylacetate <=> 2-Hydroxy-5-carboxymethylmuconate semialdehyde. 3,4-Dihydroxyphenylacetate + Oxygen <=> 2-Hydroxy-5-carboxymethylmuconate semialdehyde (R03303, EC 1.13.11.15). Catalysed by 3,4-dihydroxyphenylacetate 2,3-dioxygenase: hpaD (G8A07_25145).
Step 2: 2-Hydroxy-5-carboxymethylmuconate semialdehyde <=> 5-Carboxymethyl-2-hydroxymuconate. 2-Hydroxy-5-carboxymethylmuconate semialdehyde + NAD+ + H2O <=> 5-Carboxymethyl-2-hydroxymuconate + NADH + H+ (R04418, EC 1.2.1.60). Catalysed by 5-carboxymethyl-2-hydroxymuconic-semialdehyde dehydrogenase: hpaE (G8A07_25150).
Step 3: 5-Carboxymethyl-2-hydroxymuconate <=> 5-Carboxy-2-oxohept-3-enedioate (R04379, EC 5.3.3.10). Catalysed by 5-carboxymethyl-2-hydroxymuconate isomerase: G8A07_25140.
Step 4: 5-Carboxy-2-oxohept-3-enedioate <=> 2-Hydroxyhepta-2,4-dienedioate. 5-Carboxy-2-oxohept-3-enedioate <=> 2-Hydroxyhepta-2,4-dienedioate + CO2 (R04380, EC 4.1.1.68). Catalysed by 5-oxopent-3-ene-1,2,5-tricarboxylate decarboxylase / 2-hydroxyhepta-2,4-diene-1,7-dioate isomerase: G8A07_25155, G8A07_25160.
Step 5: 2-Hydroxyhepta-2,4-dienedioate <=> 2-Oxohept-3-enedioate. 2-Oxohept-3-enedioate <=> 2-Hydroxyhepta-2,4-dienedioate (R04134, EC 5.3.3.-). Catalysed by 5-oxopent-3-ene-1,2,5-tricarboxylate decarboxylase / 2-hydroxyhepta-2,4-diene-1,7-dioate isomerase: G8A07_25155, G8A07_25160.

## Assimilatory nitrate reduction, nitrate => ammonia (module M00531, complete in this genome)
Step 1: Nitrate <=> Nitrite. Nitrite + Acceptor + H2O <=> Nitrate + Reduced acceptor (R00798, EC 1.7.99.-). Catalysed by nitrate reductase / nitrite oxidoreductase, alpha subunit: G8A07_14615; nitrate reductase / nitrite oxidoreductase, beta subunit: narH (G8A07_14610); assimilatory nitrate reductase catalytic subunit: G8A07_24240; nitrate reductase gamma subunit: narI (G8A07_14600).
Step 2: Nitrite <=> Ammonia. Ammonia + 3 NAD+ + 2 H2O <=> Nitrite + 3 NADH + 3 H+ (R00787, EC 1.7.1.4). Catalysed by nitrite reductase [NAD(P)H] small subunit: nirD (G8A07_24245); nitrite reductase [NAD(P)H] large subunit: G8A07_24250. Alternatively: Ammonia + 3 NADP+ + 2 H2O <=> Nitrite + 3 NADPH + 3 H+ (R00789, EC 1.7.1.4). Catalysed by nitrite reductase [NAD(P)H] small subunit: nirD; nitrite reductase [NAD(P)H] large subunit: G8A07_24250.

## Pentose phosphate pathway (Pentose phosphate cycle) (module M00004, partly present)
Step 1: beta-D-Glucose 6-phosphate <=> D-Glucono-1,5-lactone 6-phosphate. beta-D-Glucose 6-phosphate + NADP+ <=> D-Glucono-1,5-lactone 6-phosphate + NADPH + H+ (R02736, EC 1.1.1.363, 1.1.1.49). Catalysed by glucose-6-phosphate 1-dehydrogenase: zwf (G8A07_06160). Alternatively: beta-D-Glucose 6-phosphate + NAD+ <=> D-Glucono-1,5-lactone 6-phosphate + NADH + H+ (R10907, EC 1.1.1.363). Catalysed by glucose-6-phosphate 1-dehydrogenase: zwf.
Step 2: D-Glucono-1,5-lactone 6-phosphate <=> 6-Phospho-D-gluconate. Reaction R02035. No gene is listed for this step.
Step 3: 6-Phospho-D-gluconate <=> D-Ribulose 5-phosphate. 6-Phospho-D-gluconate + NADP+ <=> D-Ribulose 5-phosphate + CO2 + NADPH + H+ (R01528, EC 1.1.1.44). Catalysed by 6-phosphogluconate dehydrogenase: gnd (G8A07_05875). Alternatively: 6-Phospho-D-gluconate + NAD+ <=> D-Ribulose 5-phosphate + CO2 + NADH + H+ (R10221, EC 1.1.1.343). Catalysed by 6-phosphogluconate dehydrogenase: gnd.
Step 4: D-Ribulose 5-phosphate <=> D-Xylulose 5-phosphate. Reaction R01529 (rpe), as in step 4 of module M00007.
Step 5: From the product of step 3: D-Ribulose 5-phosphate <=> D-Ribose 5-phosphate. Reaction R01056 (rpiA), as in step 5 of module M00007.
Step 6: D-Ribose 5-phosphate + D-Xylulose 5-phosphate <=> Sedoheptulose 7-phosphate + D-Glyceraldehyde 3-phosphate. Reaction R01641 (G8A07_07205, G8A07_07210, tkt), as in step 3 of module M00007.
Step 7: Sedoheptulose 7-phosphate + D-Glyceraldehyde 3-phosphate <=> D-Erythrose 4-phosphate + D-Fructose 6-phosphate. Reaction R08575 (tal), as in step 2 of module M00007.
Step 8: D-Erythrose 4-phosphate + D-Xylulose 5-phosphate <=> D-Fructose 6-phosphate + D-Glyceraldehyde 3-phosphate. Reaction R01067 (G8A07_07205, G8A07_07210, tkt), as in step 1 of module M00007.
Step 9: D-Fructose 6-phosphate <=> alpha-D-Glucose 6-phosphate. alpha-D-Glucose 6-phosphate <=> D-Fructose 6-phosphate (R13199, EC 5.3.1.9). Catalysed by glucose-6-phosphate isomerase: pgi (G8A07_06170).
Step 10: alpha-D-Glucose 6-phosphate <=> beta-D-Glucose 6-phosphate (R02739, EC 5.1.3.15, 5.3.1.9). Catalysed by glucose-6-phosphate 1-epimerase: G8A07_03130; glucose-6-phosphate isomerase: pgi.

## Reductive citrate cycle (Arnon-Buchanan cycle) (module M00173, partly present)
Step 1: Acetyl-CoA <=> Pyruvate. 2 Reduced ferredoxin + Acetyl-CoA + CO2 + 2 H+ <=> 2 Oxidized ferredoxin + Pyruvate + CoA (R01196, EC 1.2.7.11). Catalysed by 2-oxoglutarate/2-oxoacid ferredoxin oxidoreductase subunit alpha: G8A07_00230; 2-oxoglutarate/2-oxoacid ferredoxin oxidoreductase subunit beta: G8A07_00225.
Step 2: Pyruvate <=> Phosphoenolpyruvate. ATP + Pyruvate + H2O <=> AMP + Phosphoenolpyruvate + Orthophosphate (R00199, EC 2.7.9.2). Catalysed by pyruvate, water dikinase: ppsA (G8A07_19435).
Step 3: Phosphoenolpyruvate <=> Oxaloacetate. Orthophosphate + Oxaloacetate <=> H2O + Phosphoenolpyruvate + CO2 (R00345, EC 4.1.1.31). Catalysed by phosphoenolpyruvate carboxylase: ppc (G8A07_18520).
Step 4: Oxaloacetate <=> (S)-Malate. Reaction R00342 (G8A07_12880), as in step 8 of module M00982.
Step 5: (S)-Malate <=> Fumarate. Reaction R01082 (G8A07_10820, G8A07_05430), as in step 7 of module M00982.
Step 6: Fumarate <=> Succinate. Reaction R02164 (G8A07_12900, G8A07_12905, sdhC, sdhD), as in step 6 of module M00982.
Step 7: Succinate <=> Succinyl-CoA. ATP + Succinate + CoA <=> ADP + Orthophosphate + Succinyl-CoA (R00405, EC 6.2.1.5). Catalysed by succinyl-CoA synthetase alpha subunit: sucD (G8A07_26265); succinyl-CoA synthetase beta subunit: sucC (G8A07_26270).
Step 8: Succinyl-CoA <=> 2-Oxoglutarate. 2 Reduced ferredoxin + Succinyl-CoA + CO2 + 2 H+ <=> 2 Oxidized ferredoxin + 2-Oxoglutarate + CoA (R01197, EC 1.2.7.11, 1.2.7.3). Catalysed by 2-oxoglutarate/2-oxoacid ferredoxin oxidoreductase subunit alpha: G8A07_00230; 2-oxoglutarate/2-oxoacid ferredoxin oxidoreductase subunit beta: G8A07_00225.
Step 9: 2-Oxoglutarate <=> Isocitrate. Isocitrate + NADP+ <=> 2-Oxoglutarate + CO2 + NADPH + H+ (R00267, EC 1.1.1.42). Catalysed by isocitrate dehydrogenase: G8A07_10240, icd (G8A07_10460).
Step 10: Isocitrate <=> cis-Aconitate. Isocitrate <=> cis-Aconitate + H2O (R01900, EC 4.2.1.3). Catalysed by aconitate hydratase: acnA; aconitate hydratase 2 / 2-methylisocitrate dehydratase: acnB.
Step 11: cis-Aconitate <=> Citrate. Citrate <=> cis-Aconitate + H2O (R01325, EC 4.2.1.3). Catalysed by aconitate hydratase: acnA; aconitate hydratase 2 / 2-methylisocitrate dehydratase: acnB.
Step 12: Citrate <=> (3S)-Citryl-CoA. Reaction R01322. No gene is listed for this step.
Step 13: (3S)-Citryl-CoA <=> Oxaloacetate + Acetyl-CoA. Reaction R00354. No gene is listed for this step.

## Reductive pentose phosphate cycle (Calvin cycle) (module M00165, partly present)
Step 1: CO2 + D-Ribulose 1,5-bisphosphate <=> 3-Phospho-D-glycerate. Reaction R00024. No gene is listed for this step.
Step 2: 3-Phospho-D-glycerate <=> 3-Phospho-D-glyceroyl phosphate. ATP + 3-Phospho-D-glycerate <=> ADP + 3-Phospho-D-glyceroyl phosphate (R01512, EC 2.7.2.3). Catalysed by phosphoglycerate kinase: G8A07_04670.
Step 3: 3-Phospho-D-glyceroyl phosphate <=> D-Glyceraldehyde 3-phosphate. D-Glyceraldehyde 3-phosphate + Orthophosphate + NAD+ <=> 3-Phospho-D-glyceroyl phosphate + NADH + H+ (R01061, EC 1.2.1.12). Catalysed by glyceraldehyde 3-phosphate dehydrogenase (phosphorylating): gap (G8A07_25415).
Step 4: D-Glyceraldehyde 3-phosphate <=> Glycerone phosphate (R01015, EC 5.3.1.1). Catalysed by triosephosphate isomerase (TIM): G8A07_16055.
Step 5: D-Glyceraldehyde 3-phosphate + Glycerone phosphate <=> D-Fructose 1,6-bisphosphate. D-Fructose 1,6-bisphosphate <=> Glycerone phosphate + D-Glyceraldehyde 3-phosphate (R01068, EC 4.1.2.13). Catalysed by fructose-bisphosphate aldolase, class II: G8A07_04695.
Step 6: D-Fructose 1,6-bisphosphate <=> D-Fructose 6-phosphate. D-Fructose 1,6-bisphosphate + H2O <=> D-Fructose 6-phosphate + Orthophosphate (R00762, EC 3.1.3.11). Catalysed by fructose-1,6-bisphosphatase I: G8A07_08285.
Step 7: D-Fructose 6-phosphate + D-Glyceraldehyde 3-phosphate <=> D-Erythrose 4-phosphate + D-Xylulose 5-phosphate. Reaction R01067 (G8A07_07205, G8A07_07210, tkt), as in step 1 of module M00007.
Step 8: D-Erythrose 4-phosphate + Glycerone phosphate <=> Sedoheptulose 1,7-bisphosphate. Sedoheptulose 1,7-bisphosphate <=> Glycerone phosphate + D-Erythrose 4-phosphate (R01829, EC 4.1.2.13). Catalysed by fructose-bisphosphate aldolase, class II: G8A07_04695.
Step 9: From the product of step 7: D-Erythrose 4-phosphate + D-Fructose 6-phosphate <=> Sedoheptulose 7-phosphate + D-Glyceraldehyde 3-phosphate. Reaction R08575 (tal), as in step 2 of module M00007.
Step 10: From the product of step 8: Sedoheptulose 1,7-bisphosphate <=> Sedoheptulose 7-phosphate. Reaction R01845. No gene is listed for this step.
Step 11: Sedoheptulose 7-phosphate + D-Glyceraldehyde 3-phosphate <=> D-Ribose 5-phosphate + D-Xylulose 5-phosphate. Reaction R01641 (G8A07_07205, G8A07_07210, tkt), as in step 3 of module M00007.
Step 12: D-Ribose 5-phosphate <=> D-Ribulose 5-phosphate. Reaction R01056 (rpiA), as in step 5 of module M00007.
Step 13: From the product of step 11: D-Xylulose 5-phosphate <=> D-Ribulose 5-phosphate. Reaction R01529 (rpe), as in step 4 of module M00007.
Step 14: D-Ribulose 5-phosphate <=> D-Ribulose 1,5-bisphosphate. Reaction R01523. No gene is listed for this step.

## Phenylacetate degradation, phenylaxetate => acetyl-CoA/succinyl-CoA (module M00878, partly present)
Step 1: Phenylacetic acid <=> Phenylacetyl-CoA. ATP + Phenylacetic acid + CoA <=> AMP + Diphosphate + Phenylacetyl-CoA (R02539, EC 6.2.1.30). Catalysed by phenylacetate-CoA ligase: paaF (G8A07_18680).
Step 2: Phenylacetyl-CoA <=> 2-(1,2-Epoxy-1,2-dihydrophenyl)acetyl-CoA. Phenylacetyl-CoA + Oxygen + NADPH + H+ <=> 2-(1,2-Epoxy-1,2-dihydrophenyl)acetyl-CoA + H2O + NADP+ (R09838, EC 1.14.13.149). Catalysed by ring-1,2-phenylacetyl-CoA epoxidase subunit PaaA: paaA (G8A07_18675); ring-1,2-phenylacetyl-CoA epoxidase subunit PaaB: paaB (G8A07_18670); ring-1,2-phenylacetyl-CoA epoxidase subunit PaaC: paaC (G8A07_18665); ring-1,2-phenylacetyl-CoA epoxidase subunit PaaD: paaJ (G8A07_18660); ring-1,2-phenylacetyl-CoA epoxidase subunit PaaE: paaK (G8A07_18655).
Step 3: 2-(1,2-Epoxy-1,2-dihydrophenyl)acetyl-CoA <=> 2-Oxepin-2(3H)-ylideneacetyl-CoA (R09837, EC 5.3.3.18). Catalysed by 2-(1,2-epoxy-1,2-dihydrophenyl)acetyl-CoA isomerase: G8A07_18690.
Step 4: 2-Oxepin-2(3H)-ylideneacetyl-CoA <=> 3-Oxo-5,6-dehydrosuberyl-CoA semialdehyde. 2-Oxepin-2(3H)-ylideneacetyl-CoA + H2O <=> 3-Oxo-5,6-dehydrosuberyl-CoA semialdehyde (R09836, EC 3.3.2.12). Catalysed by oxepin-CoA hydrolase / 3-oxo-5,6-dehydrosuberyl-CoA semialdehyde dehydrogenase: paaZ (G8A07_18640).
Step 5: 3-Oxo-5,6-dehydrosuberyl-CoA semialdehyde <=> 3-Oxo-5,6-dehydrosuberyl-CoA. 3-Oxo-5,6-dehydrosuberyl-CoA semialdehyde + NADP+ + H2O <=> 3-Oxo-5,6-dehydrosuberyl-CoA + NADPH + H+ (R09820, EC 1.2.1.91). Catalysed by oxepin-CoA hydrolase / 3-oxo-5,6-dehydrosuberyl-CoA semialdehyde dehydrogenase: paaZ.
Step 6: 3-Oxo-5,6-dehydrosuberyl-CoA <=> 5-Carboxy-2-pentenoyl-CoA. 3-Oxo-5,6-dehydrosuberyl-CoA + CoA <=> 5-Carboxy-2-pentenoyl-CoA + Acetyl-CoA (R09839, EC 2.3.1.223). Catalysed by 2-(1,2-epoxy-1,2-dihydrophenyl)acetyl-CoA isomerase: G8A07_18690.
Step 7: 5-Carboxy-2-pentenoyl-CoA <=> (3S)-3-Hydroxyadipyl-CoA. 5-Carboxy-2-pentenoyl-CoA + H2O <=> (3S)-3-Hydroxyadipyl-CoA (R06942, EC 4.2.1.17). Catalysed by enoyl-CoA hydratase: G8A07_07025; 3-hydroxyacyl-CoA dehydrogenase / enoyl-CoA hydratase / 3-hydroxybutyryl-CoA epimerase: G8A07_05670.
Step 8: (3S)-3-Hydroxyadipyl-CoA <=> 3-Oxoadipyl-CoA. (3S)-3-Hydroxyadipyl-CoA + NAD+ <=> 3-Oxoadipyl-CoA + NADH + H+ (R06941, EC 1.1.1.157, 1.1.1.35). Catalysed by 3-hydroxybutyryl-CoA dehydrogenase: G8A07_25005; 3-hydroxyacyl-CoA dehydrogenase / enoyl-CoA hydratase / 3-hydroxybutyryl-CoA epimerase: G8A07_05670.
Step 9: 3-Oxoadipyl-CoA <=> Succinyl-CoA. Succinyl-CoA + Acetyl-CoA <=> CoA + 3-Oxoadipyl-CoA (R00829, EC 2.3.1.16, 2.3.1.174). Catalysed by acetyl-CoA acyltransferase: G8A07_22245; 3-oxoadipyl-CoA thiolase: pcaF (G8A07_24915).

## Formaldehyde assimilation, serine pathway (module M00346, partly present)
Step 1: Glycine <=> L-Serine. 5,10-Methylenetetrahydrofolate + Glycine + H2O <=> Tetrahydrofolate + L-Serine (R00945, EC 2.1.2.1). Catalysed by glycine hydroxymethyltransferase: G8A07_02920, G8A07_13600.
Step 2: L-Serine <=> Hydroxypyruvate. L-Serine + Glyoxylate <=> Hydroxypyruvate + Glycine (R00588, EC 2.6.1.45). Catalysed by alanine-glyoxylate transaminase / serine-glyoxylate transaminase / serine-pyruvate transaminase: G8A07_17725.
Step 3: Hydroxypyruvate <=> D-Glycerate. D-Glycerate + NAD+ <=> Hydroxypyruvate + NADH + H+ (R01388, EC 1.1.1.81). Catalysed by glyoxylate/hydroxypyruvate/2-ketogluconate reductase: G8A07_07760; glyoxylate/hydroxypyruvate reductase: G8A07_27060.
Step 4: D-Glycerate <=> 2-Phospho-D-glycerate. D-Glycerate + ATP <=> 2-Phospho-D-glycerate + ADP (R08572, EC 2.7.1.165). Catalysed by glycerate 2-kinase: G8A07_01200; glycerate 2-kinase: G8A07_07470.
Step 5: 2-Phospho-D-glycerate <=> Phosphoenolpyruvate. 2-Phospho-D-glycerate <=> Phosphoenolpyruvate + H2O (R00658, EC 4.2.1.11). Catalysed by enolase 1/2/3: eno (G8A07_16285).
Step 6: Phosphoenolpyruvate <=> Oxaloacetate. Reaction R00345 (ppc), as in step 3 of module M00173.
Step 7: Oxaloacetate <=> (S)-Malate. Reaction R00342 (G8A07_12880), as in step 8 of module M00982.
Step 8: (S)-Malate <=> L-Malyl-CoA. Reaction R01256. No gene is listed for this step.
Step 9: L-Malyl-CoA <=> Glyoxylate. Reaction R00473. No gene is listed for this step.
Step 10: Glyoxylate <=> Glycine. Reaction R00588 (G8A07_17725), as in step 2 of module M00346.

## Lysine degradation, bacteria, L-lysine => glutarate => succinate/acetyl-CoA (module M00957, partly present)
Step 1: L-Lysine <=> 5-Aminopentanamide. Reaction R00449. No gene is listed for this step.
Step 2: 5-Aminopentanamide <=> 5-Aminopentanoate. Reaction R02273. No gene is listed for this step.
Step 3: 5-Aminopentanoate <=> 5-Oxopentanoate. 5-Aminopentanoate + 2-Oxoglutarate <=> 5-Oxopentanoate + L-Glutamate (R02274, EC 2.6.1.48). Catalysed by 4-aminobutyrate aminotransferase / (S)-3-amino-2-methylpropionate transaminase / 5-aminovalerate transaminase: G8A07_23580.
Step 4: 5-Oxopentanoate <=> Glutarate. 5-Oxopentanoate + NAD+ + H2O <=> Glutarate + NADH + H+ (R02401, EC 1.2.1.20). Catalysed by succinate-semialdehyde dehydrogenase / glutarate-semialdehyde dehydrogenase: G8A07_09080.
Step 5: Glutarate + 2-Oxoglutarate <=> (S)-2-Hydroxyglutarate + Succinate. Reaction R12216. No gene is listed for this step.
Step 6: (S)-2-Hydroxyglutarate <=> 2-Oxoglutarate. Reaction R12217. No gene is listed for this step.
Step 7: From the product of step 4: Glutarate <=> Glutaryl-CoA. Glutarate + Succinyl-CoA <=> Glutaryl-CoA + Succinate (R13035, EC 2.8.3.-). Catalysed by glutaryl-CoA transferase: G8A07_24725.
Step 8: Glutaryl-CoA <=> Crotonoyl-CoA. Glutaryl-CoA + Electron-transferring flavoprotein <=> Crotonoyl-CoA + Reduced electron-transferring flavoprotein + CO2 (R02488, EC 1.3.8.6). Catalysed by glutaryl-CoA dehydrogenase: G8A07_17920.
Step 9: Crotonoyl-CoA <=> (S)-3-Hydroxybutanoyl-CoA. (S)-3-Hydroxybutanoyl-CoA <=> Crotonoyl-CoA + H2O (R03026, EC 4.2.1.17). Catalysed by enoyl-CoA hydratase: G8A07_07025; 3-hydroxyacyl-CoA dehydrogenase / enoyl-CoA hydratase / 3-hydroxybutyryl-CoA epimerase: G8A07_05670.
Step 10: (S)-3-Hydroxybutanoyl-CoA <=> Acetoacetyl-CoA. (S)-3-Hydroxybutanoyl-CoA + NAD+ <=> Acetoacetyl-CoA + NADH + H+ (R01975, EC 1.1.1.35). Catalysed by 3-hydroxyacyl-CoA dehydrogenase / enoyl-CoA hydratase / 3-hydroxybutyryl-CoA epimerase: G8A07_05670; 3-hydroxyacyl-CoA dehydrogenase: G8A07_20110, G8A07_22250.
Step 11: Acetoacetyl-CoA <=> Acetyl-CoA. 2 Acetyl-CoA <=> CoA + Acetoacetyl-CoA (R00238, EC 2.3.1.16, 2.3.1.9). Catalysed by acetyl-CoA C-acetyltransferase: G8A07_05375, G8A07_05675, G8A07_07935, G8A07_20100; acetyl-CoA acyltransferase: G8A07_22245.

## Semi-phosphorylative Entner-Doudoroff pathway, gluconate => glycerate-3P (module M00308, partly present)
Step 1: D-Gluconic acid <=> 2-Dehydro-3-deoxy-D-gluconate. Reaction R01538. No gene is listed for this step.
Step 2: 2-Dehydro-3-deoxy-D-gluconate <=> 2-Dehydro-3-deoxy-6-phospho-D-gluconate. ATP + 2-Dehydro-3-deoxy-D-gluconate <=> ADP + 2-Dehydro-3-deoxy-6-phospho-D-gluconate (R01541, EC 2.7.1.45). Catalysed by 2-dehydro-3-deoxygluconokinase: G8A07_09015.
Step 3: 2-Dehydro-3-deoxy-6-phospho-D-gluconate <=> D-Glyceraldehyde 3-phosphate + Pyruvate (R05605, EC 4.1.2.14). Catalysed by 2-dehydro-3-deoxyphosphogluconate aldolase / (4S)-4-hydroxy-2-oxoglutarate aldolase: G8A07_13695.
Step 4: D-Glyceraldehyde 3-phosphate <=> 3-Phospho-D-glyceroyl phosphate. Reaction R01061 (gap), as in step 3 of module M00165.
Step 5: 3-Phospho-D-glyceroyl phosphate <=> 3-Phospho-D-glycerate. Reaction R01512 (G8A07_04670), as in step 2 of module M00165.

## Denitrification, nitrate => nitrogen (module M00529, partly present)
Step 1: Nitrate <=> Nitrite. Reaction R00798 (G8A07_14615, narH, G8A07_24240, narI), as in step 1 of module M00531.
Step 2: Nitrite <=> Nitric oxide. Reaction R00783 or R00785. No gene is listed for this step.
Step 3: Nitric oxide <=> Nitrous oxide. 2 Nitric oxide + 2 Ferrocytochrome c + 2 H+ <=> Nitrous oxide + 2 Ferricytochrome c + H2O (R00294, EC 1.7.2.5). Catalysed by nitric oxide reductase subunit B: G8A07_14520.
Step 4: Nitrous oxide <=> Nitrogen. Nitrogen + 2 Ferricytochrome c + H2O <=> Nitrous oxide + 2 Ferrocytochrome c + 2 H+ (R02804, EC 1.7.2.4). Catalysed by nitrous-oxide reductase: G8A07_14475.

## Dimethylsulfoniopropionate (DMSP) degradation, demethylation pathway, DMSP => methanethiol (module M00990, partly present)
Step 1: S,S-Dimethyl-beta-propiothetin <=> 3-(Methylthio)propanoate. Reaction R10333. No gene is listed for this step.
Step 2: 3-(Methylthio)propanoate <=> 3-(Methylthio)propanoyl-CoA. ATP + 3-(Methylthio)propanoate + CoA <=> AMP + Diphosphate + 3-(Methylthio)propanoyl-CoA (R10820, EC 6.2.1.44). Catalysed by 3-(methylthio)propionyl---CoA ligase: G8A07_08060.
Step 3: 3-(Methylthio)propanoyl-CoA <=> 3-(Methylthio)acryloyl-CoA. 3-(Methylthio)propanoyl-CoA + Acceptor <=> 3-(Methylthio)acryloyl-CoA + Reduced acceptor (R11130, EC 1.3.99.41). Catalysed by 3-(methylsulfanyl)propanoyl-CoA dehydrogenase: G8A07_19750, G8A07_22265.
Step 4: 3-(Methylthio)acryloyl-CoA <=> Methanethiol + Acetaldehyde. Reaction R10936. No gene is listed for this step.

## Further reactions
Acetyl-CoA <=> Malonyl-CoA. ATP + Acetyl-CoA + HCO3- <=> ADP + Orthophosphate + Malonyl-CoA (R00742, EC 6.4.1.2). Catalysed by acetyl-CoA carboxylase, biotin carboxylase subunit: accC (G8A07_06400); acetyl-CoA carboxylase carboxyl transferase subunit alpha: G8A07_10535; acetyl-CoA carboxylase carboxyl transferase subunit beta: G8A07_13215; acetyl-CoA carboxylase biotin carboxyl carrier protein: G8A07_06405; acetyl-CoA/propionyl-CoA/long-chain acyl-CoA carboxylase, biotin carboxylase, biotin carboxyl carrier protein: G8A07_13790.
3-Hydroxypropionyl-CoA <=> Propenoyl-CoA. 3-Hydroxypropionyl-CoA <=> Propenoyl-CoA + H2O (R03045, EC 4.2.1.17). Catalysed by enoyl-CoA hydratase: G8A07_07025; 3-hydroxyacyl-CoA dehydrogenase / enoyl-CoA hydratase / 3-hydroxybutyryl-CoA epimerase: G8A07_05670.
Propanoyl-CoA <=> (S)-Methylmalonyl-CoA. ATP + Propanoyl-CoA + HCO3- <=> ADP + Orthophosphate + (S)-Methylmalonyl-CoA (R01859, EC 6.4.1.3). Catalysed by propionyl-CoA carboxylase alpha subunit: G8A07_13145; propionyl-CoA carboxylase beta subunit: G8A07_13135; acetyl-CoA/propionyl-CoA/long-chain acyl-CoA carboxylase, biotin carboxylase, biotin carboxyl carrier protein: G8A07_13790.
(S)-Methylmalonyl-CoA <=> (R)-Methylmalonyl-CoA. (R)-Methylmalonyl-CoA <=> (S)-Methylmalonyl-CoA (R02765, EC 5.1.99.1). Catalysed by methylmalonyl-CoA/ethylmalonyl-CoA epimerase: G8A07_15035.
(R)-Methylmalonyl-CoA <=> Succinyl-CoA (R00833, EC 5.4.99.2). Catalysed by methylmalonyl-CoA mutase: scpA (G8A07_13120).
Acetoacetyl-CoA <=> (R)-3-Hydroxybutanoyl-CoA. (R)-3-Hydroxybutanoyl-CoA + NADP+ <=> Acetoacetyl-CoA + NADPH + H+ (R01977, EC 1.1.1.36). Catalysed by acetoacetyl-CoA reductase: phbB (G8A07_07940).
(2S)-Ethylmalonyl-CoA <=> (2R)-Ethylmalonyl-CoA (R09979, EC 5.1.99.1). Catalysed by methylmalonyl-CoA/ethylmalonyl-CoA epimerase: G8A07_15035.
Oxaloacetate + Acetyl-CoA <=> Citrate. Citrate + CoA <=> Acetyl-CoA + H2O + Oxaloacetate (R00351, EC 2.3.3.1, 2.3.3.5). Catalysed by citrate synthase: gltA (G8A07_12915); 2-methylcitrate synthase: prpC.
Isocitrate <=> Oxalosuccinate. Isocitrate + NADP+ <=> Oxalosuccinate + NADPH + H+ (R01899, EC 1.1.1.42). Catalysed by isocitrate dehydrogenase: G8A07_10240, icd.
Oxalosuccinate <=> 2-Oxoglutarate. Oxalosuccinate <=> 2-Oxoglutarate + CO2 (R00268, EC 1.1.1.42). Catalysed by isocitrate dehydrogenase: G8A07_10240, icd.
2-Oxoglutarate <=> L-Glutamate. L-Glutamate + NADP+ + H2O <=> 2-Oxoglutarate + Ammonia + NADPH + H+ (R00248, EC 1.4.1.13, 1.4.1.3). Catalysed by glutamate dehydrogenase (NAD(P)+): G8A07_27565; glutamate synthase (NADPH) large chain: G8A07_06080; glutamate synthase (NADPH) small chain: G8A07_06085.
D-Lysine <=> 6-Amino-2-oxohexanoate (R13034). Catalysed by D-lysine oxidase: G8A07_16475.
Delta1-Piperideine-2-carboxylate <=> L-Pipecolate. L-Pipecolate + NADP+ <=> Delta1-Piperideine-2-carboxylate + NADPH + H+ (R02203, EC 1.5.1.1). Catalysed by 1-piperideine-2-carboxylate/1-pyrroline-2-carboxylate reductase [NAD(P)H]: G8A07_07865.
L-2-Aminoadipate 6-semialdehyde <=> L-2-Aminoadipate (R13037). Catalysed by L-aminoadipate-semialdehyde dehydrogenase: G8A07_25070.
trans-3-Hydroxycinnamate <=> trans-2,3-Dihydroxycinnamate. trans-3-Hydroxycinnamate + Oxygen + NADH + H+ <=> trans-2,3-Dihydroxycinnamate + H2O + NAD+ (R06787, EC 1.14.13.127). Catalysed by 3-(3-hydroxy-phenyl)propionate hydroxylase: G8A07_08170.
Acetate <=> Acetyl-CoA. ATP + Acetate + CoA <=> AMP + Diphosphate + Acetyl-CoA (R00235, EC 6.2.1.1). Catalysed by acetyl-CoA synthetase: G8A07_08415, acs (G8A07_10835).
10-Formyltetrahydrofolate <=> 5,10-Methenyltetrahydrofolate. 5,10-Methenyltetrahydrofolate + H2O <=> 10-Formyltetrahydrofolate + H+ (R01655, EC 3.5.4.9). Catalysed by methylenetetrahydrofolate dehydrogenase (NADP+) / methenyltetrahydrofolate cyclohydrolase: folD (G8A07_07810).
5,10-Methenyltetrahydrofolate <=> 5,10-Methylenetetrahydrofolate. 5,10-Methylenetetrahydrofolate + NADP+ <=> 5,10-Methenyltetrahydrofolate + NADPH (R01220, EC 1.5.1.5). Catalysed by methylenetetrahydrofolate dehydrogenase (NADP+) / methenyltetrahydrofolate cyclohydrolase: folD.
5,10-Methylenetetrahydrofolate <=> 5-Methyltetrahydrofolate. 5-Methyltetrahydrofolate + NAD+ <=> 5,10-Methylenetetrahydrofolate + NADH + H+ (R07168, EC 1.5.1.54). Catalysed by methylenetetrahydrofolate reductase (NADH): metF (G8A07_04855).
(2R)-3-Sulfolactate <=> 3-Sulfopyruvate. (2R)-3-Sulfolactate + NAD+ <=> 3-Sulfopyruvate + NADH + H+ (R07136, EC 1.1.1.37). Catalysed by malate dehydrogenase: G8A07_12880.
L-Aspartate <=> 4-Phospho-L-aspartate. ATP + L-Aspartate <=> ADP + 4-Phospho-L-aspartate (R00480, EC 2.7.2.4). Catalysed by aspartate kinase: G8A07_10545.
4-Phospho-L-aspartate <=> L-Aspartate 4-semialdehyde. L-Aspartate 4-semialdehyde + Orthophosphate + NADP+ <=> 4-Phospho-L-aspartate + NADPH + H+ (R02291, EC 1.2.1.11). Catalysed by aspartate-semialdehyde dehydrogenase: asd (G8A07_13185).
3-Oxopropanoate <=> Acetyl-CoA. 3-Oxopropanoate + CoA + NAD+ <=> Acetyl-CoA + CO2 + NADH + H+ (R00705, EC 1.2.1.18, 1.2.1.27). Catalysed by malonate-semialdehyde dehydrogenase (acetylating) / methylmalonate-semialdehyde dehydrogenase: G8A07_01380, G8A07_20210.
3-Oxopropanoate <=> Acetyl-CoA. 3-Oxopropanoate + CoA + NADP+ <=> Acetyl-CoA + CO2 + NADPH + H+ (R00706, EC 1.2.1.18). Catalysed by malonate-semialdehyde dehydrogenase (acetylating) / methylmalonate-semialdehyde dehydrogenase: G8A07_01380, G8A07_20210.
D-Fructose 6-phosphate <=> D-Fructose 1,6-bisphosphate. ATP + D-Fructose 6-phosphate <=> ADP + D-Fructose 1,6-bisphosphate (R00756, EC 2.7.1.11). Catalysed by 6-phosphofructokinase 1: G8A07_11490; ATP-dependent phosphofructokinase / diphosphate-dependent phosphofructokinase: G8A07_23670.
6-Phospho-D-gluconate <=> 2-Dehydro-3-deoxy-6-phospho-D-gluconate. 6-Phospho-D-gluconate <=> 2-Dehydro-3-deoxy-6-phospho-D-gluconate + H2O (R02036, EC 4.2.1.12). Catalysed by phosphogluconate dehydratase: G8A07_13690.
(S)-Malate <=> Pyruvate + CO2. (S)-Malate + NADP+ <=> Pyruvate + CO2 + NADPH + H+ (R00216, EC 1.1.1.40). Catalysed by malate dehydrogenase (oxaloacetate-decarboxylating)(NADP+): G8A07_04675, G8A07_27140.
Sulfate <=> Adenylyl sulfate. ATP + Sulfate <=> Diphosphate + Adenylyl sulfate (R00529, EC 2.7.7.4). Catalysed by sulfate adenylyltransferase subunit 1: G8A07_07660; sulfate adenylyltransferase subunit 2: cysD (G8A07_07665).
3'-Phosphoadenylyl sulfate <=> Sulfite. Thioredoxin + 3'-Phosphoadenylyl sulfate <=> Thioredoxin disulfide + Sulfite + Adenosine 3',5'-bisphosphate (R02021, EC 1.8.4.8). Catalysed by phosphoadenosine phosphosulfate reductase: G8A07_07670.
Sulfite <=> Hydrogen sulfide. Hydrogen sulfide + 3 NADP+ + 3 H2O <=> Sulfite + 3 NADPH + 3 H+ (R00858, EC 1.8.1.2). Catalysed by sulfite reductase (NADPH) hemoprotein beta-component: G8A07_07680.
2-Oxo-2,3-dihydrofuran-5-acetate <=> 3-Oxoadipate. 2-Oxo-2,3-dihydrofuran-5-acetate + H2O <=> 3-Oxoadipate (R02991, EC 3.1.1.24). Catalysed by 3-oxoadipate enol-lactonase: G8A07_20120.
Nitrate <=> Nitrite. Nitrate + Hydroquinone <=> Nitrite + Quinone + H2O (R09497, EC 1.7.5.1). Catalysed by nitrate reductase / nitrite oxidoreductase, alpha subunit: G8A07_14615; nitrate reductase / nitrite oxidoreductase, beta subunit: narH; nitrate reductase gamma subunit: narI.
Thiosulfate <=> Tetrathionate. 2 Thiosulfate + 2 Ferricytochrome c <=> Tetrathionate + 2 Ferrocytochrome c (R00029, EC 1.8.2.2). Catalysed by thiosulfate dehydrogenase: G8A07_14940.
Thiosulfate <=> Sulfate. Thiosulfate + 5 H2O + 8 Ferricytochrome c <=> 2 Sulfate + 8 Ferrocytochrome c + 10 H+ (R10151). Catalysed by L-cysteine S-thiosulfotransferase: soxA (G8A07_27220); L-cysteine S-thiosulfotransferase: soxX (G8A07_27215); S-sulfosulfanyl-L-cysteine sulfohydrolase: soxB (G8A07_27210); sulfane dehydrogenase subunit SoxC: soxC (G8A07_27240); sulfur-oxidizing protein SoxY: soxY (G8A07_27230); sulfur-oxidizing protein SoxZ: soxZ (G8A07_27225); S-disulfanyl-L-cysteine oxidoreductase SoxD: G8A07_27235.
Hydrogen sulfide <=> Sulfur. Hydrogen sulfide + 2 Ferricytochrome c <=> Sulfur + 2 Ferrocytochrome c + 2 H+ (R09499, EC 1.8.2.3). Catalysed by sulfide dehydrogenase [flavocytochrome c] flavoprotein chain: G8A07_25305; cytochrome subunit of sulfide dehydrogenase: G8A07_25310.
Acetaldehyde <=> Acetate. Acetaldehyde + NAD+ + H2O <=> Acetate + NADH + H+ (R00710, EC 1.2.1.3). Catalysed by aldehyde dehydrogenase (NAD+): G8A07_04280.
Glycolate <=> Glyoxylate. Glycolate + NADP+ <=> Glyoxylate + NADPH + H+ (R00465, EC 1.1.1.79). Catalysed by glyoxylate/hydroxypyruvate/2-ketogluconate reductase: G8A07_07760; glyoxylate/hydroxypyruvate reductase: G8A07_27060.
Glycolate <=> Glyoxylate. Glycolate + Oxygen <=> Glyoxylate + Hydrogen peroxide (R00475, EC 1.1.3.15). Catalysed by glycolate dehydrogenase FAD-linked subunit: G8A07_02590; glycolate dehydrogenase FAD-binding subunit: glcE (G8A07_02585); glycolate dehydrogenase iron-sulfur subunit: glcF (G8A07_02580).
Glycolate <=> Glyoxylate. Glycolate + Acceptor <=> Glyoxylate + Reduced acceptor (R00476, EC 1.1.99.14). Catalysed by glycolate dehydrogenase FAD-linked subunit: G8A07_02590; glycolate dehydrogenase FAD-binding subunit: glcE; glycolate dehydrogenase iron-sulfur subunit: glcF.
Succinate <=> Succinyl-CoA. Succinyl-CoA + Acetate <=> Acetyl-CoA + Succinate (R10343, EC 2.8.3.18). Catalysed by succinyl-CoA:acetate CoA-transferase: G8A07_09945.
Fumarate + Acetoacetate <=> 4-Fumarylacetoacetate. Acetoacetate + Fumarate <=> 4-Fumarylacetoacetate + H2O (R01364, EC 3.7.1.2). Catalysed by fumarylacetoacetase: fahA (G8A07_08190), fahA (G8A07_26655); fumarylacetoacetate (FAA) hydrolase: G8A07_02655.
(S)-Malate <=> Glyoxylate. (S)-Malate + CoA <=> Acetyl-CoA + H2O + Glyoxylate (R00472, EC 2.3.3.9). Catalysed by malate synthase: G8A07_25830.
Pyruvate <=> Phosphoenolpyruvate. ATP + Pyruvate <=> ADP + Phosphoenolpyruvate (R00200, EC 2.7.1.40). Catalysed by pyruvate kinase: pyk (G8A07_04680).
Phosphonoacetaldehyde <=> Acetaldehyde. Phosphonoacetaldehyde + H2O <=> Acetaldehyde + Orthophosphate (R00747, EC 3.11.1.1). Catalysed by phosphonoacetaldehyde hydrolase: G8A07_18080.
